One subsystem of AGORA2 Salmonella enterica subsp enterica serovar Typhimurium str D23580, a genome-scale metabolic model of Salmonella enterica subsp enterica serovar Typhimurium str D23580, version 2.01: 3 reactions and 2 genes.

1. 3-Hydroxy-OPC4-CoA :NAD+ Oxidoreductase
   3-Hydroxy-OPC4-CoA + NAD+ <-> 3-Oxo-OPC4-CoA + H+ + NADH  (cytosol)
   Genes: STMMW_RS20495 or STMMW_RS12445

2. 3-Hydroxy-OPC6-CoA:NAD+ Oxidoreductase
   3-Hydroxy-OPC6-CoA + NAD+ <-> 3-Oxo-OPC6-CoA + H+ + NADH  (cytosol)
   Genes: STMMW_RS20495 or STMMW_RS12445

3. 3-Hydroxy-OPC8-CoA:NAD+ Oxidoreductase
   3-Hydroxy-OPC8-CoA + NAD+ <-> 3-Oxo-OPC8-CoA + H+ + NADH  (cytosol)
   Genes: STMMW_RS20495 or STMMW_RS12445

Genes: STMMW_RS20495, STMMW_RS12445

Subsystem: Fatty acid biosynthesis